# De Novo Triacylglycerol Biosynthesis TG(18:4(6Z,9Z,12Z,15Z)/18:3(6Z,9Z,12Z)/20:4(8Z,11Z,14Z,17Z)) (PW140512)

Organism: Mus musculus
Category: Metabolic
Propagated by homology from PW026724

## Description
A triglyceride (TG, triacylglycerol, TAG, or triacylglyceride) is an ester derived from glycerol and three fatty acids. Triglycerides are the main constituents of body fat in humans and other animals, as well as vegetable fat. They are also present in the blood to enable the bidirectional transference of adipose fat and blood glucose from the liver, and are a major component of human skin oils. (Wikipedia) De novo biosynthesis of triglycerides is also known as the phosphatidic acid pathway, and it is mainly associated with the liver and adipose tissue. All membrane-localized enzymes are coloured dark green in the image. First, dihydroxyacetone phosphate (or glycerone phosphate) from glycolysis is used by the cytosolic enzyme glycerol-3-phosphate dehydrogenase [NAD(+)] to synthesize sn-glycerol 3-phosphate. Second, the mitochondrial outer membrane enzyme glycerol-3-phosphate acyltransferase esterifies an acyl-group to the sn-1 position of sn-glycerol 3-phosphate to form 1-acyl-sn-glycerol 3-phosphate (lysophosphatidic acid or LPA). The next three steps are localized to the endoplasmic reticulum membrane. The enzyme 1-acyl-sn-glycerol-3-phosphate acyltransferase converts LPA into phosphatidic acid (1,2-diacyl-sn-glycerol 3-phosphate) by esterifying an acyl-group to the sn-2 position of the glycerol backbone. Next, magnesium-dependent phosphatidate phosphatase catalyzes the conversion of phosphatidic acid into diacylglycerol. Last, the enzyme diacylglycerol O-acyltransferase synthesizes triacylglycerol from diacylglycerol and a fatty acyl-CoA.

## Reactions among these elements
1. Dihydroxyacetone phosphate + NADH => Glycerol 3-phosphate + NAD; catalysed by Glycerol-3-phosphate dehydrogenase [NAD(+)], cytoplasmic (Gpd1)
2. Stearidonoyl-CoA + Glycerol 3-phosphate => Coenzyme A + LysoPA(18:4(6Z,9Z,12Z,15Z)/0:0); catalysed by Glycerol-3-phosphate acyltransferase (Gpam)
3. LysoPA(18:4(6Z,9Z,12Z,15Z)/0:0) + γ-Linolenoyl-CoA => Coenzyme A + PA(18:4(6Z,9Z,12Z,15Z)/18:3(6Z,9Z,12Z)); catalysed by 1-Acyl-sn-glycerol-3-phosphate acyltransferase
4. PA(18:4(6Z,9Z,12Z,15Z)/18:3(6Z,9Z,12Z)) + Water => DG(18:4(6Z,9Z,12Z,15Z)/18:3(6Z,9Z,12Z)/0:0) + Phosphate; catalysed by Phosphatidate phosphatase
5. DG(18:4(6Z,9Z,12Z,15Z)/18:3(6Z,9Z,12Z)/0:0) + Eicosatetraenoyl-CoA => TG(18:4(6Z,9Z,12Z,15Z)/18:3(6Z,9Z,12Z)/20:4(8Z,11Z,14Z,17Z)) + Coenzyme A; catalysed by Diacylglycerol O-acyltransferase

## Proteins
Glycerol-3-phosphate dehydrogenase [NAD(+)], cytoplasmic (Gpd1, P13707); Glycerol-3-phosphate dehydrogenase [NAD(+)], cytoplasmic (Gpd1, Q5DTS5); Glycerol-3-phosphate acyltransferase; 1-acyl-sn-glycerol-3-phosphate acyltransferase

## Genes in the diagram
Gpam, Agpat1, Lpin1, Dgat1

## Metabolites
Coenzyme A; DG(18:4(6Z,9Z,12Z,15Z)/18:3(6Z,9Z,12Z)/0:0); Dihydroxyacetone phosphate; Eicosatetraenoyl-CoA; Glycerol 3-phosphate; Hydrogen Ion; LysoPA(18:4(6Z,9Z,12Z,15Z)/0:0); NAD; NADH; PA(18:4(6Z,9Z,12Z,15Z)/18:3(6Z,9Z,12Z)); Phosphate; Stearidonoyl-CoA; TG(18:4(6Z,9Z,12Z,15Z)/18:3(6Z,9Z,12Z)/20:4(8Z,11Z,14Z,17Z)); Water; γ-Linolenoyl-CoA